# Fatty acid biosynthesis - Ehrlichia chaffeensis Arkansas
KEGG pathway ech00061
Organism: Ehrlichia chaffeensis Arkansas (Prokaryotes > Bacteria > Alphaproteobacteria > Ehrlichia)
Derived from the reference map by orthology, which does not show that the pathway is active here.
Class: Metabolism > Lipid metabolism

Fatty acid biosynthesis, elongation (module M00083, complete in this genome):
1. Acetyl-[acyl-carrier protein] + Malonyl-[acyl-carrier protein] => Acetoacetyl-[acp]. Acetyl-[acyl-carrier protein] + Malonyl-[acyl-carrier protein] <=> Acetoacetyl-[acp] + CO2 + Acyl-carrier protein (R04355, EC 2.3.1.179). Catalysed by 3-oxoacyl-[acyl-carrier-protein] synthase II: fabF (ECH_0882).
2. Acetoacetyl-[acp] <=> (3R)-3-Hydroxybutanoyl-[acyl-carrier protein]. (3R)-3-Hydroxybutanoyl-[acyl-carrier protein] + NADP+ <=> Acetoacetyl-[acp] + NADPH + H+ (R04533, EC 1.1.1.100). Catalysed by 3-oxoacyl-[acyl-carrier protein] reductase: fabG (ECH_0669).
3. (3R)-3-Hydroxybutanoyl-[acyl-carrier protein] <=> But-2-enoyl-[acyl-carrier protein]. (3R)-3-Hydroxybutanoyl-[acyl-carrier protein] <=> But-2-enoyl-[acyl-carrier protein] + H2O (R04428, EC 4.2.1.59). Catalysed by 3-hydroxyacyl-[acyl-carrier-protein] dehydratase: fabZ (ECH_1073).
4. But-2-enoyl-[acyl-carrier protein] <=> Butyryl-[acp]. Butyryl-[acp] + NAD+ <=> But-2-enoyl-[acyl-carrier protein] + NADH + H+ (R04429, EC 1.3.1.9). Catalysed by enoyl-[acyl-carrier protein] reductase I: fabI (ECH_0811); enoyl-[acyl-carrier protein] reductase II: fabK (ECH_0974). Alternatively: Butyryl-[acp] + NADP+ <=> But-2-enoyl-[acyl-carrier protein] + NADPH + H+ (R04430, EC 1.3.1.10). Catalysed by enoyl-[acyl-carrier protein] reductase I: fabI.
5. Butyryl-[acp] + Malonyl-[acyl-carrier protein] => 3-Oxohexanoyl-[acp]. Butyryl-[acp] + Malonyl-[acyl-carrier protein] <=> 3-Oxohexanoyl-[acp] + CO2 + Acyl-carrier protein (R04952, EC 2.3.1.179). Catalysed by 3-oxoacyl-[acyl-carrier-protein] synthase II: fabF.
6. 3-Oxohexanoyl-[acp] <=> (3R)-3-Hydroxyhexanoyl-[acyl-carrier protein]. (3R)-3-Hydroxyhexanoyl-[acyl-carrier protein] + NADP+ <=> 3-Oxohexanoyl-[acp] + NADPH + H+ (R04953, EC 1.1.1.100). Catalysed by 3-oxoacyl-[acyl-carrier protein] reductase: fabG.
7. (3R)-3-Hydroxyhexanoyl-[acyl-carrier protein] <=> trans-Hex-2-enoyl-[acp]. (3R)-3-Hydroxyhexanoyl-[acyl-carrier protein] <=> trans-Hex-2-enoyl-[acp] + H2O (R04954, EC 4.2.1.59). Catalysed by 3-hydroxyacyl-[acyl-carrier-protein] dehydratase: fabZ.
8. trans-Hex-2-enoyl-[acp] <=> Hexanoyl-[acp]. Hexanoyl-[acp] + NAD+ <=> trans-Hex-2-enoyl-[acp] + NADH + H+ (R04955, EC 1.3.1.9). Catalysed by enoyl-[acyl-carrier protein] reductase I: fabI; enoyl-[acyl-carrier protein] reductase II: fabK. Alternatively: Hexanoyl-[acp] + NADP+ <=> trans-Hex-2-enoyl-[acp] + NADPH + H+ (R04956, EC 1.3.1.10). Catalysed by enoyl-[acyl-carrier protein] reductase I: fabI.
9. Hexanoyl-[acp] + Malonyl-[acyl-carrier protein] => 3-Oxooctanoyl-[acp]. Hexanoyl-[acp] + Malonyl-[acyl-carrier protein] <=> 3-Oxooctanoyl-[acp] + CO2 + Acyl-carrier protein (R04957, EC 2.3.1.179). Catalysed by 3-oxoacyl-[acyl-carrier-protein] synthase II: fabF.
10. 3-Oxooctanoyl-[acp] <=> (3R)-3-Hydroxyoctanoyl-[acyl-carrier protein]. (3R)-3-Hydroxyoctanoyl-[acyl-carrier protein] + NADP+ <=> 3-Oxooctanoyl-[acp] + NADPH + H+ (R04536, EC 1.1.1.100). Catalysed by 3-oxoacyl-[acyl-carrier protein] reductase: fabG.
11. (3R)-3-Hydroxyoctanoyl-[acyl-carrier protein] <=> trans-Oct-2-enoyl-[acp]. (3R)-3-Hydroxyoctanoyl-[acyl-carrier protein] <=> trans-Oct-2-enoyl-[acp] + H2O (R04537, EC 4.2.1.59). Catalysed by 3-hydroxyacyl-[acyl-carrier-protein] dehydratase: fabZ.
12. trans-Oct-2-enoyl-[acp] <=> Octanoyl-[acp]. Octanoyl-[acp] + NAD+ <=> trans-Oct-2-enoyl-[acp] + NADH + H+ (R04958, EC 1.3.1.9). Catalysed by enoyl-[acyl-carrier protein] reductase I: fabI; enoyl-[acyl-carrier protein] reductase II: fabK. Alternatively: Octanoyl-[acp] + NADP+ <=> trans-Oct-2-enoyl-[acp] + NADPH + H+ (R04959, EC 1.3.1.10). Catalysed by enoyl-[acyl-carrier protein] reductase I: fabI.
13. Octanoyl-[acp] + Malonyl-[acyl-carrier protein] => 3-Oxodecanoyl-[acp]. Octanoyl-[acp] + Malonyl-[acyl-carrier protein] <=> 3-Oxodecanoyl-[acp] + CO2 + Acyl-carrier protein (R04960, EC 2.3.1.179). Catalysed by 3-oxoacyl-[acyl-carrier-protein] synthase II: fabF.
14. 3-Oxodecanoyl-[acp] <=> (3R)-3-Hydroxydecanoyl-[acyl-carrier protein]. (3R)-3-Hydroxydecanoyl-[acyl-carrier protein] + NADP+ <=> 3-Oxodecanoyl-[acp] + NADPH (R04534, EC 1.1.1.100). Catalysed by 3-oxoacyl-[acyl-carrier protein] reductase: fabG.
15. (3R)-3-Hydroxydecanoyl-[acyl-carrier protein] <=> trans-Dec-2-enoyl-[acp]. (3R)-3-Hydroxydecanoyl-[acyl-carrier protein] <=> trans-Dec-2-enoyl-[acp] + H2O (R04535, EC 4.2.1.59). Catalysed by 3-hydroxyacyl-[acyl-carrier-protein] dehydratase: fabZ.
16. trans-Dec-2-enoyl-[acp] <=> Decanoyl-[acp]. Decanoyl-[acp] + NAD+ <=> trans-Dec-2-enoyl-[acp] + NADH + H+ (R04961, EC 1.3.1.9). Catalysed by enoyl-[acyl-carrier protein] reductase I: fabI; enoyl-[acyl-carrier protein] reductase II: fabK. Alternatively: Decanoyl-[acp] + NADP+ <=> trans-Dec-2-enoyl-[acp] + NADPH + H+ (R04962, EC 1.3.1.10). Catalysed by enoyl-[acyl-carrier protein] reductase I: fabI.
17. Decanoyl-[acp] + Malonyl-[acyl-carrier protein] => 3-Oxododecanoyl-[acp]. Decanoyl-[acp] + Malonyl-[acyl-carrier protein] <=> 3-Oxododecanoyl-[acp] + CO2 + Acyl-carrier protein (R04963, EC 2.3.1.179). Catalysed by 3-oxoacyl-[acyl-carrier-protein] synthase II: fabF.
18. 3-Oxododecanoyl-[acp] <=> (3R)-3-Hydroxydodecanoyl-[acyl-carrier protein]. (3R)-3-Hydroxydodecanoyl-[acyl-carrier protein] + NADP+ <=> 3-Oxododecanoyl-[acp] + NADPH + H+ (R04964, EC 1.1.1.100). Catalysed by 3-oxoacyl-[acyl-carrier protein] reductase: fabG.
19. (3R)-3-Hydroxydodecanoyl-[acyl-carrier protein] <=> trans-Dodec-2-enoyl-[acp]. (3R)-3-Hydroxydodecanoyl-[acyl-carrier protein] <=> trans-Dodec-2-enoyl-[acp] + H2O (R04965, EC 4.2.1.59). Catalysed by 3-hydroxyacyl-[acyl-carrier-protein] dehydratase: fabZ.
20. trans-Dodec-2-enoyl-[acp] <=> Dodecanoyl-[acyl-carrier protein]. Dodecanoyl-[acyl-carrier protein] + NAD+ <=> trans-Dodec-2-enoyl-[acp] + NADH + H+ (R04724, EC 1.3.1.9). Catalysed by enoyl-[acyl-carrier protein] reductase I: fabI; enoyl-[acyl-carrier protein] reductase II: fabK. Alternatively: Dodecanoyl-[acyl-carrier protein] + NADP+ <=> trans-Dodec-2-enoyl-[acp] + NADPH + H+ (R04725, EC 1.3.1.10). Catalysed by enoyl-[acyl-carrier protein] reductase I: fabI.
21. Dodecanoyl-[acyl-carrier protein] + Malonyl-[acyl-carrier protein] => 3-Oxotetradecanoyl-[acp]. Dodecanoyl-[acyl-carrier protein] + Malonyl-[acyl-carrier protein] <=> 3-Oxotetradecanoyl-[acp] + CO2 + Acyl-carrier protein (R04726, EC 2.3.1.179). Catalysed by 3-oxoacyl-[acyl-carrier-protein] synthase II: fabF.
22. 3-Oxotetradecanoyl-[acp] <=> (3R)-3-Hydroxytetradecanoyl-[acyl-carrier protein]. (3R)-3-Hydroxytetradecanoyl-[acyl-carrier protein] + NADP+ <=> 3-Oxotetradecanoyl-[acp] + NADPH + H+ (R04566, EC 1.1.1.100). Catalysed by 3-oxoacyl-[acyl-carrier protein] reductase: fabG.
23. (3R)-3-Hydroxytetradecanoyl-[acyl-carrier protein] <=> trans-Tetradec-2-enoyl-[acp]. (3R)-3-Hydroxytetradecanoyl-[acyl-carrier protein] <=> trans-Tetradec-2-enoyl-[acp] + H2O (R04568, EC 4.2.1.59). Catalysed by 3-hydroxyacyl-[acyl-carrier-protein] dehydratase: fabZ.
24. trans-Tetradec-2-enoyl-[acp] <=> Tetradecanoyl-[acp]. Tetradecanoyl-[acp] + NAD+ <=> trans-Tetradec-2-enoyl-[acp] + NADH + H+ (R04966, EC 1.3.1.9). Catalysed by enoyl-[acyl-carrier protein] reductase I: fabI; enoyl-[acyl-carrier protein] reductase II: fabK. Alternatively: Tetradecanoyl-[acp] + NADP+ <=> trans-Tetradec-2-enoyl-[acp] + NADPH + H+ (R04967, EC 1.3.1.10). Catalysed by enoyl-[acyl-carrier protein] reductase I: fabI.
25. Tetradecanoyl-[acp] + Malonyl-[acyl-carrier protein] => 3-Oxohexadecanoyl-[acp]. Tetradecanoyl-[acp] + Malonyl-[acyl-carrier protein] <=> 3-Oxohexadecanoyl-[acp] + CO2 + Acyl-carrier protein (R04968, EC 2.3.1.179). Catalysed by 3-oxoacyl-[acyl-carrier-protein] synthase II: fabF.
26. 3-Oxohexadecanoyl-[acp] <=> (3R)-3-Hydroxypalmitoyl-[acyl-carrier protein]. (3R)-3-Hydroxypalmitoyl-[acyl-carrier protein] + NADP+ <=> 3-Oxohexadecanoyl-[acp] + NADPH + H+ (R04543, EC 1.1.1.100). Catalysed by 3-oxoacyl-[acyl-carrier protein] reductase: fabG.
27. (3R)-3-Hydroxypalmitoyl-[acyl-carrier protein] <=> trans-Hexadec-2-enoyl-[acp]. (3R)-3-Hydroxypalmitoyl-[acyl-carrier protein] <=> trans-Hexadec-2-enoyl-[acp] + H2O (R04544, EC 4.2.1.59). Catalysed by 3-hydroxyacyl-[acyl-carrier-protein] dehydratase: fabZ.
28. trans-Hexadec-2-enoyl-[acp] <=> Hexadecanoyl-[acp]. Hexadecanoyl-[acp] + NAD+ <=> trans-Hexadec-2-enoyl-[acp] + NADH + H+ (R04969, EC 1.3.1.9). Catalysed by enoyl-[acyl-carrier protein] reductase I: fabI; enoyl-[acyl-carrier protein] reductase II: fabK. Alternatively: Hexadecanoyl-[acp] + NADP+ <=> trans-Hexadec-2-enoyl-[acp] + NADPH + H+ (R04970, EC 1.3.1.10). Catalysed by enoyl-[acyl-carrier protein] reductase I: fabI.

Fatty acid biosynthesis, initiation (module M00082, partly present):
1. Acetyl-CoA <=> Malonyl-CoA. Reaction R00742. No gene is listed for this step.
2. Malonyl-CoA => Malonyl-[acyl-carrier protein]. Malonyl-CoA + Acyl-carrier protein <=> CoA + Malonyl-[acyl-carrier protein] (R01626, EC 2.3.1.39). Catalysed by [acyl-carrier-protein] S-malonyltransferase: fabD (ECH_0227).
3. From the substrate of step 1: Acetyl-CoA => Acetyl-[acyl-carrier protein]. Reaction R01624. No gene is listed for this step.
4. Acetyl-[acyl-carrier protein] + Malonyl-[acyl-carrier protein] => Acetoacetyl-[acp]. Reaction R04355 (fabF), as in step 1 of module M00083.
Alternative to steps 3-4: Acetyl-CoA + Malonyl-[acyl-carrier protein] => Acetoacetyl-[acp]. Acetyl-CoA + Malonyl-[acyl-carrier protein] <=> Acetoacetyl-[acp] + CoA + CO2 (R10707, EC 2.3.1.180). Catalysed by 3-oxoacyl-[acyl-carrier-protein] synthase III: fabH (ECH_0448).

Further reactions:
Acyl-[acyl-carrier protein] + Malonyl-[acyl-carrier protein] => 3-Oxoacyl-[acyl-carrier protein]. Acyl-[acyl-carrier protein] + Malonyl-[acyl-carrier protein] <=> 3-Oxoacyl-[acyl-carrier protein] + CO2 + Acyl-carrier protein (R02768, EC 2.3.1.179). Catalysed by 3-oxoacyl-[acyl-carrier-protein] synthase II: fabF.
3-Oxoacyl-[acyl-carrier protein] <=> (3R)-3-Hydroxyacyl-[acyl-carrier protein]. (3R)-3-Hydroxyacyl-[acyl-carrier protein] + NADP+ <=> 3-Oxoacyl-[acyl-carrier protein] + NADPH + H+ (R02767, EC 1.1.1.100). Catalysed by 3-oxoacyl-[acyl-carrier protein] reductase: fabG.
(3R)-3-Hydroxyacyl-[acyl-carrier protein] <=> trans-2,3-Dehydroacyl-[acyl-carrier protein]. (3R)-3-Hydroxyacyl-[acyl-carrier protein] <=> trans-2,3-Dehydroacyl-[acyl-carrier protein] + H2O (R10208, EC 4.2.1.59). Catalysed by 3-hydroxyacyl-[acyl-carrier-protein] dehydratase: fabZ.
trans-2,3-Dehydroacyl-[acyl-carrier protein] <=> Acyl-[acyl-carrier protein]. Acyl-[acyl-carrier protein] + NAD+ <=> trans-2,3-Dehydroacyl-[acyl-carrier protein] + NADH + H+ (R01403, EC 1.3.1.9). Catalysed by enoyl-[acyl-carrier protein] reductase I: fabI; enoyl-[acyl-carrier protein] reductase II: fabK.
trans-2,3-Dehydroacyl-[acyl-carrier protein] <=> Acyl-[acyl-carrier protein]. Acyl-[acyl-carrier protein] + NADP+ <=> trans-2,3-Dehydroacyl-[acyl-carrier protein] + NADPH + H+ (R01404, EC 1.3.1.10). Catalysed by enoyl-[acyl-carrier protein] reductase I: fabI.
Hexadecanoyl-[acp] + Malonyl-[acyl-carrier protein] => 3-Oxostearoyl-[acp]. Hexadecanoyl-[acp] + Malonyl-[acyl-carrier protein] <=> 3-Oxostearoyl-[acp] + Acyl-carrier protein + CO2 (R07762, EC 2.3.1.179). Catalysed by 3-oxoacyl-[acyl-carrier-protein] synthase II: fabF.
3-Oxostearoyl-[acp] <=> (3R)-3-Hydroxyoctadecanoyl-[acyl-carrier protein]. 3-Oxostearoyl-[acp] + NADPH + H+ <=> (3R)-3-Hydroxyoctadecanoyl-[acyl-carrier protein] + NADP+ (R07763, EC 1.1.1.100). Catalysed by 3-oxoacyl-[acyl-carrier protein] reductase: fabG.
(3R)-3-Hydroxyoctadecanoyl-[acyl-carrier protein] <=> (2E)-Octadecenoyl-[acp]. (3R)-3-Hydroxyoctadecanoyl-[acyl-carrier protein] <=> (2E)-Octadecenoyl-[acp] + H2O (R07764, EC 2.3.1.-, 4.2.1.-). Catalysed by 3-hydroxyacyl-[acyl-carrier-protein] dehydratase: fabZ.
(2E)-Octadecenoyl-[acp] <=> Octadecanoyl-[acyl-carrier protein]. (2E)-Octadecenoyl-[acp] + NADH + H+ <=> Octadecanoyl-[acyl-carrier protein] + NAD+ (R07765, EC 1.3.1.9). Catalysed by enoyl-[acyl-carrier protein] reductase I: fabI; enoyl-[acyl-carrier protein] reductase II: fabK.

Modules complete in this genome:
Fatty acid biosynthesis, elongation (M00083)
